# Nicotinate and nicotinamide metabolism - Metallosphaera sedula MJ1HA
KEGG pathway memj00760
Organism: Metallosphaera sedula MJ1HA (Prokaryotes > Archaea > Thermoproteota > Metallosphaera)
Projected from a reference pathway through KEGG orthologs, so not all of it need apply to this organism.
Class: Metabolism > Metabolism of cofactors and vitamins

Reactions
  Nicotinate D-ribonucleotide <=> Deamino-NAD+. ATP + Nicotinate D-ribonucleotide <=> Diphosphate + Deamino-NAD+ (R03005, EC 2.7.7.1). Catalysed by nicotinamide-nucleotide adenylyltransferase: MJ1HA_0004.
  Deamino-NAD+ => NAD+. ATP + Deamino-NAD+ + Ammonia <=> AMP + Diphosphate + NAD+ (R00189, EC 6.3.1.5). Catalysed by NAD+ synthase: MJ1HA_0826.
  Methylitaconate <=> 2,3-Dimethylmaleate (R03070, EC 5.3.3.6). Catalysed by methylitaconate Delta-isomerase: MJ1HA_1398.
  (2R,3S)-2,3-Dimethylmalate <=> Propanoate + Pyruvate (R01355, EC 4.1.3.32). Catalysed by 2,3-dimethylmalate lyase: MJ1HA_1418.
  Nicotinate D-ribonucleotide <=> Nicotinate. Nicotinate D-ribonucleotide + Diphosphate + ADP + Orthophosphate <=> Nicotinate + 5-Phospho-alpha-D-ribose 1-diphosphate + ATP + H2O + H+ (R01724, EC 6.3.4.21). Catalysed by nicotinate phosphoribosyltransferase: MJ1HA_1848.
  Nicotinamide D-ribonucleotide <=> NAD+. ATP + Nicotinamide D-ribonucleotide <=> Diphosphate + NAD+ (R00137, EC 2.7.7.1). Catalysed by nicotinamide-nucleotide adenylyltransferase: MJ1HA_0004.
  NAD+ => NADP+. ATP + NAD+ <=> ADP + NADP+ (R00104, EC 2.7.1.23). Catalysed by NAD+ kinase: MJ1HA_0852, MJ1HA_1470.
  NAD+ => Nicotinamide. NAD+ + Histone N6-acetyl-L-lysine + H2O <=> Nicotinamide + Histone-L-lysine + O-Acetyl-ADP-ribose + H+ (R10633, EC 2.3.1.286). Catalysed by NAD-dependent protein deacetylase/lipoamidase: MJ1HA_1224.
  NAD+ => Nicotinamide. NAD+ + Protein N6-acetyl-L-lysine + H2O <=> Nicotinamide + Protein lysine + O-Acetyl-ADP-ribose + H+ (R10634, EC 2.3.1.286). Catalysed by NAD-dependent protein deacetylase/lipoamidase: MJ1HA_1224.
